A KEGG organism pathway
Organism: Yersinia ruckeri Big Creek 74 (serotype O2) (Prokaryotes > Bacteria > Enterobacteria > Yersinia) (part 2 of 8)
The steps and any description are KEGG's general ones. This genome's genes are matched to them by orthology.

## Reaction sequence 6
Step 4: D-Ribulose 5-phosphate <=> D-Xylulose 5-phosphate (R01529, EC 5.1.3.1). Catalysed by ribulose-phosphate 3-epimerase: UGYR_11085.
Step 5: From the product of step 3: D-Ribulose 5-phosphate <=> D-Ribose 5-phosphate. D-Ribose 5-phosphate <=> D-Ribulose 5-phosphate (R01056, EC 5.3.1.6). Catalysed by ribose 5-phosphate isomerase A: UGYR_07145.
Step 6: D-Ribose 5-phosphate + D-Xylulose 5-phosphate <=> Sedoheptulose 7-phosphate + D-Glyceraldehyde 3-phosphate. Sedoheptulose 7-phosphate + D-Glyceraldehyde 3-phosphate <=> D-Ribose 5-phosphate + D-Xylulose 5-phosphate (R01641, EC 2.2.1.1). Catalysed by transketolase: UGYR_07185.
Step 7: Sedoheptulose 7-phosphate + D-Glyceraldehyde 3-phosphate <=> D-Erythrose 4-phosphate + D-Fructose 6-phosphate (R08575, EC 2.2.1.2). Catalysed by transaldolase: UGYR_12865.
Step 8: D-Erythrose 4-phosphate + D-Xylulose 5-phosphate <=> D-Fructose 6-phosphate + D-Glyceraldehyde 3-phosphate. D-Fructose 6-phosphate + D-Glyceraldehyde 3-phosphate <=> D-Erythrose 4-phosphate + D-Xylulose 5-phosphate (R01067, EC 2.2.1.1). Catalysed by transketolase: UGYR_07185.
Step 9: D-Fructose 6-phosphate <=> alpha-D-Glucose 6-phosphate. alpha-D-Glucose 6-phosphate <=> D-Fructose 6-phosphate (R13199, EC 5.3.1.9). Catalysed by glucose-6-phosphate isomerase: pgi (UGYR_08500).
Step 10: alpha-D-Glucose 6-phosphate <=> beta-D-Glucose 6-phosphate (R02739, EC 5.1.3.15, 5.3.1.9). Catalysed by glucose-6-phosphate 1-epimerase: UGYR_01205; glucose-6-phosphate isomerase: pgi.

## Reaction sequence 7
Step 1: Pyruvate <=> (S)-2-Acetolactate. (S)-2-Acetolactate + CO2 <=> 2 Pyruvate (R00226, EC 2.2.1.6). Catalysed by acetolactate synthase I/II/III large subunit: UGYR_01180, UGYR_09485, UGYR_13090; acetolactate synthase I/III small subunit: ilvH (UGYR_13095); acetolactate synthase II small subunit: ilvM (UGYR_09480).
Step 2: (S)-2-Acetolactate <=> 3-Hydroxy-3-methyl-2-oxobutanoic acid (R05071, EC 1.1.1.86). Catalysed by ketol-acid reductoisomerase: UGYR_09450.
Step 3: 3-Hydroxy-3-methyl-2-oxobutanoic acid => (R)-2,3-Dihydroxy-3-methylbutanoate. (R)-2,3-Dihydroxy-3-methylbutanoate + NADP+ <=> 3-Hydroxy-3-methyl-2-oxobutanoic acid + NADPH + H+ (R04440, EC 1.1.1.86). Catalysed by ketol-acid reductoisomerase: UGYR_09450.
  Alternative to steps 2-3: (S)-2-Acetolactate => (R)-2,3-Dihydroxy-3-methylbutanoate. (R)-2,3-Dihydroxy-3-methylbutanoate + NADP+ <=> (S)-2-Acetolactate + NADPH + H+ (R04439, EC 1.1.1.86). Catalysed by ketol-acid reductoisomerase: UGYR_09450.
Step 4: (R)-2,3-Dihydroxy-3-methylbutanoate <=> 3-Methyl-2-oxobutanoic acid. (R)-2,3-Dihydroxy-3-methylbutanoate <=> 3-Methyl-2-oxobutanoic acid + H2O (R04441, EC 4.2.1.9). Catalysed by dihydroxy-acid dehydratase: UGYR_09470.
Step 5: 3-Methyl-2-oxobutanoic acid <=> L-Valine. L-Valine + 2-Oxoglutarate <=> 3-Methyl-2-oxobutanoic acid + L-Glutamate (R01214, EC 2.6.1.42). Catalysed by branched-chain amino acid aminotransferase: UGYR_09475.
Step 6: New starting compound: 2-Oxobutanoate <=> (S)-2-Aceto-2-hydroxybutanoate. Pyruvate + 2-Oxobutanoate <=> (S)-2-Aceto-2-hydroxybutanoate + CO2 (R08648, EC 2.2.1.6). Catalysed by acetolactate synthase I/II/III large subunit: UGYR_01180, UGYR_09485, UGYR_13090; acetolactate synthase I/III small subunit: ilvH; acetolactate synthase II small subunit: ilvM.
Step 7: (S)-2-Aceto-2-hydroxybutanoate <=> (R)-3-Hydroxy-3-methyl-2-oxopentanoate (R05069, EC 1.1.1.86). Catalysed by ketol-acid reductoisomerase: UGYR_09450.
Step 8: (R)-3-Hydroxy-3-methyl-2-oxopentanoate => (R)-2,3-Dihydroxy-3-methylpentanoate. (R)-2,3-Dihydroxy-3-methylpentanoate + NADP+ <=> (R)-3-Hydroxy-3-methyl-2-oxopentanoate + NADPH + H+ (R05068, EC 1.1.1.86). Catalysed by ketol-acid reductoisomerase: UGYR_09450.
Step 9: (R)-2,3-Dihydroxy-3-methylpentanoate <=> (S)-3-Methyl-2-oxopentanoic acid. (R)-2,3-Dihydroxy-3-methylpentanoate <=> (S)-3-Methyl-2-oxopentanoic acid + H2O (R05070, EC 4.2.1.9). Catalysed by dihydroxy-acid dehydratase: UGYR_09470.
Step 10: (S)-3-Methyl-2-oxopentanoic acid <=> L-Isoleucine. L-Isoleucine + 2-Oxoglutarate <=> (S)-3-Methyl-2-oxopentanoic acid + L-Glutamate (R02199, EC 2.6.1.42). Catalysed by branched-chain amino acid aminotransferase: UGYR_09475.

## Reaction sequence 8
Step 1: L-Glutamate <=> L-Glutamyl-tRNA(Glu). tRNA(Glu) + L-Glutamate + ATP <=> L-Glutamyl-tRNA(Glu) + Diphosphate + AMP (R05578, EC 6.1.1.17). Catalysed by glutamyl-tRNA synthetase: gltX (UGYR_05265).
Step 2: L-Glutamyl-tRNA(Glu) <=> (S)-4-Amino-5-oxopentanoate. L-Glutamyl-tRNA(Glu) + NADPH + H+ <=> (S)-4-Amino-5-oxopentanoate + tRNA(Glu) + NADP+ (R04109, EC 1.2.1.70). Catalysed by glutamyl-tRNA reductase: hemA (UGYR_00795).
Step 3: (S)-4-Amino-5-oxopentanoate <=> 5-Aminolevulinate. 5-Aminolevulinate <=> (S)-4-Amino-5-oxopentanoate (R02272, EC 5.4.3.8). Catalysed by glutamate-1-semialdehyde 2,1-aminomutase: UGYR_13415.
Step 4: 5-Aminolevulinate <=> Porphobilinogen. 2 5-Aminolevulinate <=> Porphobilinogen + 2 H2O (R00036, EC 4.2.1.24). Catalysed by porphobilinogen synthase: UGYR_08925.
Step 5: Porphobilinogen <=> Hydroxymethylbilane. 4 Porphobilinogen + H2O <=> Hydroxymethylbilane + 4 Ammonia (R00084, EC 2.5.1.61). Catalysed by hydroxymethylbilane synthase: hemC (UGYR_09310).
Step 6: Hydroxymethylbilane <=> Uroporphyrinogen III. Hydroxymethylbilane <=> Uroporphyrinogen III + H2O (R03165, EC 4.2.1.75). Catalysed by uroporphyrinogen-III synthase: hemD (UGYR_09315).
Step 7: Uroporphyrinogen III <=> Coproporphyrinogen III. Uroporphyrinogen III <=> Coproporphyrinogen III + 4 CO2 (R03197, EC 4.1.1.37). Catalysed by uroporphyrinogen decarboxylase: hemE (UGYR_08725).
Step 8: Coproporphyrinogen III <=> Protoporphyrinogen IX. Coproporphyrinogen III + Oxygen <=> Protoporphyrinogen IX + 2 CO2 + 2 H2O (R03220, EC 1.3.3.3). Catalysed by coproporphyrinogen III oxidase: UGYR_05410. Alternatively: Coproporphyrinogen III + 2 S-Adenosyl-L-methionine <=> Protoporphyrinogen IX + 2 CO2 + 2 L-Methionine + 2 5'-Deoxyadenosine (R06895, EC 1.3.98.3). Catalysed by oxygen-independent coproporphyrinogen III oxidase: UGYR_10070.
Step 9: Protoporphyrinogen IX <=> Protoporphyrin. Protoporphyrinogen IX + 3 Quinone <=> Protoporphyrin + 3 Hydroquinone (R09489, EC 1.3.5.3). Catalysed by menaquinone-dependent protoporphyrinogen oxidase: UGYR_08875.
Step 10: Protoporphyrin <=> Heme. Protoporphyrin + Fe2+ <=> Heme + 2 H+ (R00310, EC 4.98.1.1). Catalysed by protoporphyrin/coproporphyrin ferrochelatase: UGYR_14730.

## Reaction sequence 9
Step 1: 5-Phospho-alpha-D-ribose 1-diphosphate <=> 1-(5-Phospho-D-ribosyl)-ATP. 1-(5-Phospho-D-ribosyl)-ATP + Diphosphate <=> ATP + 5-Phospho-alpha-D-ribose 1-diphosphate (R01071, EC 2.4.2.17). Catalysed by ATP phosphoribosyltransferase: hisG (UGYR_16180).
Step 2: 1-(5-Phospho-D-ribosyl)-ATP <=> Phosphoribosyl-AMP. 1-(5-Phospho-D-ribosyl)-ATP + H2O <=> Phosphoribosyl-AMP + Diphosphate (R04035, EC 3.6.1.31). Catalysed by phosphoribosyl-AMP cyclohydrolase / phosphoribosyl-ATP pyrophosphohydrolase: UGYR_16145.
Step 3: Phosphoribosyl-AMP <=> 5-(5-Phospho-D-ribosylaminoformimino)-1-(5-phosphoribosyl)-imidazole-4-carboxamide. Phosphoribosyl-AMP + H2O <=> 5-(5-Phospho-D-ribosylaminoformimino)-1-(5-phosphoribosyl)-imidazole-4-carboxamide (R04037, EC 3.5.4.19). Catalysed by phosphoribosyl-AMP cyclohydrolase / phosphoribosyl-ATP pyrophosphohydrolase: UGYR_16145.
Step 4: 5-(5-Phospho-D-ribosylaminoformimino)-1-(5-phosphoribosyl)-imidazole-4-carboxamide <=> N-(5'-Phospho-D-1'-ribulosylformimino)-5-amino-1-(5''-phospho-D-ribosyl)-4-imidazolecarboxamide (R04640, EC 5.3.1.16). Catalysed by phosphoribosylformimino-5-aminoimidazole carboxamide ribotide isomerase: UGYR_16155.
Step 5: N-(5'-Phospho-D-1'-ribulosylformimino)-5-amino-1-(5''-phospho-D-ribosyl)-4-imidazolecarboxamide <=> D-erythro-1-(Imidazol-4-yl)glycerol 3-phosphate. N-(5'-Phospho-D-1'-ribulosylformimino)-5-amino-1-(5''-phospho-D-ribosyl)-4-imidazolecarboxamide + L-Glutamine <=> D-erythro-1-(Imidazol-4-yl)glycerol 3-phosphate + 1-(5'-Phosphoribosyl)-5-amino-4-imidazolecarboxamide + L-Glutamate (R04558, EC 4.3.2.10). Catalysed by imidazole glycerol-phosphate synthase subunit HisF: UGYR_16150; imidazole glycerol-phosphate synthase subunit HisH: hisH (UGYR_16160).
Step 6: D-erythro-1-(Imidazol-4-yl)glycerol 3-phosphate <=> 3-(Imidazol-4-yl)-2-oxopropyl phosphate. D-erythro-1-(Imidazol-4-yl)glycerol 3-phosphate <=> 3-(Imidazol-4-yl)-2-oxopropyl phosphate + H2O (R03457, EC 4.2.1.19). Catalysed by imidazoleglycerol-phosphate dehydratase / histidinol-phosphatase: UGYR_16165.
Step 7: 3-(Imidazol-4-yl)-2-oxopropyl phosphate <=> L-Histidinol phosphate. L-Histidinol phosphate + 2-Oxoglutarate <=> 3-(Imidazol-4-yl)-2-oxopropyl phosphate + L-Glutamate (R03243, EC 2.6.1.9). Catalysed by histidinol-phosphate aminotransferase: UGYR_16170.
Step 8: L-Histidinol phosphate <=> L-Histidinol. L-Histidinol phosphate + H2O <=> L-Histidinol + Orthophosphate (R03013, EC 3.1.3.15). Catalysed by imidazoleglycerol-phosphate dehydratase / histidinol-phosphatase: UGYR_16165.
Step 9: L-Histidinol <=> L-Histidinal. L-Histidinol + NAD+ <=> L-Histidinal + NADH + H+ (R03012, EC 1.1.1.23). Catalysed by histidinol dehydrogenase: hisD (UGYR_16175).
Step 10: L-Histidinal <=> L-Histidine. L-Histidinal + H2O + NAD+ <=> L-Histidine + NADH + H+ (R01163, EC 1.1.1.23). Catalysed by histidinol dehydrogenase: hisD.

## Reaction sequence 10
Step 1: alpha-D-Glucose <=> alpha-D-Glucose 6-phosphate. ATP + alpha-D-Glucose <=> ADP + alpha-D-Glucose 6-phosphate (R01786, EC 2.7.1.2). Catalysed by glucokinase: glk (UGYR_05205).
Step 2: alpha-D-Glucose 6-phosphate <=> D-Fructose 6-phosphate. Reaction R13199 (pgi), as in step 9 of reaction sequence 6.
Step 3: D-Fructose 6-phosphate <=> D-Fructose 1,6-bisphosphate. ATP + D-Fructose 6-phosphate <=> ADP + D-Fructose 1,6-bisphosphate (R00756, EC 2.7.1.11). Catalysed by 6-phosphofructokinase 1: UGYR_09775; 6-phosphofructokinase 2: UGYR_07385.
Step 4: D-Fructose 1,6-bisphosphate <=> Glycerone phosphate + D-Glyceraldehyde 3-phosphate (R01068, EC 4.1.2.13). Catalysed by fructose-bisphosphate aldolase, class II: UGYR_07170.
Step 5: Glycerone phosphate <=> D-Glyceraldehyde 3-phosphate. D-Glyceraldehyde 3-phosphate <=> Glycerone phosphate (R01015, EC 5.3.1.1). Catalysed by triosephosphate isomerase (TIM): UGYR_09765.
Step 6: D-Glyceraldehyde 3-phosphate <=> 3-Phospho-D-glyceroyl phosphate. D-Glyceraldehyde 3-phosphate + Orthophosphate + NAD+ <=> 3-Phospho-D-glyceroyl phosphate + NADH + H+ (R01061, EC 1.2.1.12). Catalysed by glyceraldehyde 3-phosphate dehydrogenase (phosphorylating): UGYR_01210.
Step 7: 3-Phospho-D-glyceroyl phosphate <=> 3-Phospho-D-glycerate. ATP + 3-Phospho-D-glycerate <=> ADP + 3-Phospho-D-glyceroyl phosphate (R01512, EC 2.7.2.3). Catalysed by phosphoglycerate kinase: UGYR_07175.
Step 8: 3-Phospho-D-glycerate <=> 2-Phospho-D-glycerate. 2-Phospho-D-glycerate <=> 3-Phospho-D-glycerate (R01518, EC 5.4.2.11, 5.4.2.12). Catalysed by 2,3-bisphosphoglycerate-dependent phosphoglycerate mutase: gpmA (UGYR_15615); 2,3-bisphosphoglycerate-independent phosphoglycerate mutase: UGYR_09830; 2,3-bisphosphoglycerate-dependent phosphoglycerate mutase: UGYR_12825.
Step 9: 2-Phospho-D-glycerate <=> Phosphoenolpyruvate. 2-Phospho-D-glycerate <=> Phosphoenolpyruvate + H2O (R00658, EC 4.2.1.11). Catalysed by enolase 1/2/3: eno (UGYR_13480).
Step 10: Phosphoenolpyruvate <=> Pyruvate. ATP + Pyruvate <=> ADP + Phosphoenolpyruvate (R00200, EC 2.7.1.40). Catalysed by pyruvate kinase: UGYR_01030, UGYR_02315.

## Reaction sequence 11
Step 1: L-Aspartate <=> 4-Phospho-L-aspartate. ATP + L-Aspartate <=> ADP + 4-Phospho-L-aspartate (R00480, EC 2.7.2.4). Catalysed by aspartate kinase: UGYR_08505; bifunctional aspartokinase / homoserine dehydrogenase 1: thrA (UGYR_12845); bifunctional aspartokinase / homoserine dehydrogenase 2: metL (UGYR_09670).
Step 2: 4-Phospho-L-aspartate <=> L-Aspartate 4-semialdehyde. L-Aspartate 4-semialdehyde + Orthophosphate + NADP+ <=> 4-Phospho-L-aspartate + NADPH + H+ (R02291, EC 1.2.1.11). Catalysed by aspartate-semialdehyde dehydrogenase: UGYR_10860.
Step 3: L-Aspartate 4-semialdehyde <=> (2S,4S)-4-Hydroxy-2,3,4,5-tetrahydrodipicolinate. L-Aspartate 4-semialdehyde + Pyruvate <=> (2S,4S)-4-Hydroxy-2,3,4,5-tetrahydrodipicolinate + H2O (R10147, EC 4.3.3.7). Catalysed by 4-hydroxy-tetrahydrodipicolinate synthase: UGYR_05530.
Step 4: (2S,4S)-4-Hydroxy-2,3,4,5-tetrahydrodipicolinate <=> 2,3,4,5-Tetrahydrodipicolinate. 2,3,4,5-Tetrahydrodipicolinate + NAD+ + H2O <=> (2S,4S)-4-Hydroxy-2,3,4,5-tetrahydrodipicolinate + NADH + H+ (R04198, EC 1.17.1.8). Catalysed by 4-hydroxy-tetrahydrodipicolinate reductase: UGYR_12940. Alternatively: 2,3,4,5-Tetrahydrodipicolinate + NADP+ + H2O <=> (2S,4S)-4-Hydroxy-2,3,4,5-tetrahydrodipicolinate + NADPH + H+ (R04199, EC 1.17.1.8). Catalysed by 4-hydroxy-tetrahydrodipicolinate reductase: UGYR_12940.
Step 5: 2,3,4,5-Tetrahydrodipicolinate <=> N-Succinyl-2-L-amino-6-oxoheptanedioate. Succinyl-CoA + 2,3,4,5-Tetrahydrodipicolinate + H2O <=> CoA + N-Succinyl-2-L-amino-6-oxoheptanedioate (R04365, EC 2.3.1.117). Catalysed by 2,3,4,5-tetrahydropyridine-2,6-dicarboxylate N-succinyltransferase: dapD (UGYR_06720).
Step 6: N-Succinyl-2-L-amino-6-oxoheptanedioate <=> N-Succinyl-LL-2,6-diaminoheptanedioate. N-Succinyl-LL-2,6-diaminoheptanedioate + 2-Oxoglutarate <=> N-Succinyl-2-L-amino-6-oxoheptanedioate + L-Glutamate (R04475, EC 2.6.1.17). Catalysed by acetylornithine/N-succinyldiaminopimelate aminotransferase: argD (UGYR_11165).
Step 7: N-Succinyl-LL-2,6-diaminoheptanedioate <=> LL-2,6-Diaminoheptanedioate. N-Succinyl-LL-2,6-diaminoheptanedioate + H2O <=> Succinate + LL-2,6-Diaminoheptanedioate (R02734, EC 3.5.1.18). Catalysed by succinyl-diaminopimelate desuccinylase: UGYR_05490.
Step 8: LL-2,6-Diaminoheptanedioate <=> meso-2,6-Diaminoheptanedioate (R02735, EC 5.1.1.7). Catalysed by diaminopimelate epimerase: dapF (UGYR_09290).
Step 9: meso-2,6-Diaminoheptanedioate <=> L-Lysine. meso-2,6-Diaminoheptanedioate <=> L-Lysine + CO2 (R00451, EC 4.1.1.20). Catalysed by diaminopimelate decarboxylase: UGYR_06925.

## Reaction sequence 12 (genes listed for only part of it)
Step 1: L-Aspartate <=> 4-Phospho-L-aspartate. Reaction R00480 (UGYR_08505, thrA, metL), as in step 1 of reaction sequence 11.
Step 2: 4-Phospho-L-aspartate <=> L-Aspartate 4-semialdehyde. Reaction R02291 (UGYR_10860), as in step 2 of reaction sequence 11.
Step 3: L-Aspartate 4-semialdehyde <=> L-Homoserine. L-Homoserine + NAD+ <=> L-Aspartate 4-semialdehyde + NADH + H+ (R01773, EC 1.1.1.3). Catalysed by bifunctional aspartokinase / homoserine dehydrogenase 1: thrA; bifunctional aspartokinase / homoserine dehydrogenase 2: metL. Alternatively: L-Homoserine + NADP+ <=> L-Aspartate 4-semialdehyde + NADPH + H+ (R01775, EC 1.1.1.3). Catalysed by bifunctional aspartokinase / homoserine dehydrogenase 1: thrA; bifunctional aspartokinase / homoserine dehydrogenase 2: metL.
Step 4: L-Homoserine <=> O-Succinyl-L-homoserine. Succinyl-CoA + L-Homoserine <=> CoA + O-Succinyl-L-homoserine (R01777, EC 2.3.1.46). Catalysed by homoserine O-succinyltransferase/O-acetyltransferase: UGYR_08660.
Step 5: O-Succinyl-L-homoserine <=> L-Cystathionine. O-Succinyl-L-homoserine + L-Cysteine <=> L-Cystathionine + Succinate (R03260, EC 2.5.1.48). Catalysed by cystathionine gamma-synthase: UGYR_09675.
Step 6: From the product of step 3: L-Homoserine <=> O-Phospho-L-homoserine. ATP + L-Homoserine <=> ADP + O-Phospho-L-homoserine (R01771, EC 2.7.1.39). Catalysed by homoserine kinase: UGYR_12850.
Step 7: O-Phospho-L-homoserine <=> L-Cystathionine. Reaction R13363. No gene is listed for this step.
Step 8: L-Cystathionine <=> L-Homocysteine. L-Cystathionine + H2O <=> L-Homocysteine + Ammonia + Pyruvate (R01286, EC 4.4.1.13). Catalysed by cysteine-S-conjugate beta-lyase: UGYR_07570, UGYR_10775.
Step 9: L-Homocysteine <=> L-Methionine. 5-Methyltetrahydrofolate + L-Homocysteine <=> Tetrahydrofolate + L-Methionine (R00946, EC 2.1.1.13). Catalysed by 5-methyltetrahydrofolate--homocysteine methyltransferase: metH (UGYR_08635). Alternatively: 5-Methyltetrahydropteroyltri-L-glutamate + L-Homocysteine <=> Tetrahydropteroyltri-L-glutamate + L-Methionine (R04405, EC 2.1.1.14). Catalysed by 5-methyltetrahydropteroyltriglutamate--homocysteine methyltransferase: UGYR_08995.

## Reaction sequence 13
Step 1: Malonyl-[acyl-carrier protein] <=> Malonyl-[acp] methyl ester. S-Adenosyl-L-methionine + Malonyl-[acyl-carrier protein] <=> S-Adenosyl-L-homocysteine + Malonyl-[acp] methyl ester (R09543, EC 2.1.1.197). Catalysed by malonyl-CoA O-methyltransferase: UGYR_15700.
Step 2: Malonyl-[acp] methyl ester <=> 3-Ketoglutaryl-[acp] methyl ester. Malonyl-[acp] methyl ester + Malonyl-[acyl-carrier protein] <=> 3-Ketoglutaryl-[acp] methyl ester + CO2 + Acyl-carrier protein (R10115, EC 2.3.1.179, 2.3.1.41). Catalysed by 3-oxoacyl-[acyl-carrier-protein] synthase I: UGYR_05030; 3-oxoacyl-[acyl-carrier-protein] synthase II: UGYR_00285.
Step 3: 3-Ketoglutaryl-[acp] methyl ester <=> 3-Hydroxyglutaryl-[acp] methyl ester. 3-Ketoglutaryl-[acp] methyl ester + NADPH + H+ <=> 3-Hydroxyglutaryl-[acp] methyl ester + NADP+ (R10116, EC 1.1.1.100). Catalysed by 3-oxoacyl-[acyl-carrier protein] reductase: fabG.
Step 4: 3-Hydroxyglutaryl-[acp] methyl ester <=> Enoylglutaryl-[acp] methyl ester. 3-Hydroxyglutaryl-[acp] methyl ester <=> Enoylglutaryl-[acp] methyl ester + H2O (R10117, EC 4.2.1.59). Catalysed by 3-hydroxyacyl-[acyl-carrier-protein] dehydratase: UGYR_06650.
Step 5: Enoylglutaryl-[acp] methyl ester <=> Glutaryl-[acp] methyl ester. Enoylglutaryl-[acp] methyl ester + NADPH + H+ <=> Glutaryl-[acp] methyl ester + NADP+ (R10118, EC 1.3.1.10). Catalysed by enoyl-[acyl-carrier protein] reductase I: UGYR_02140.
Step 6: Glutaryl-[acp] methyl ester <=> 3-Ketopimeloyl-[acp] methyl ester. Glutaryl-[acp] methyl ester + Malonyl-[acyl-carrier protein] <=> 3-Ketopimeloyl-[acp] methyl ester + CO2 + Acyl-carrier protein (R10119, EC 2.3.1.179, 2.3.1.41). Catalysed by 3-oxoacyl-[acyl-carrier-protein] synthase I: UGYR_05030; 3-oxoacyl-[acyl-carrier-protein] synthase II: UGYR_00285.
Step 7: 3-Ketopimeloyl-[acp] methyl ester <=> 3-Hydroxypimeloyl-[acp] methyl ester. 3-Ketopimeloyl-[acp] methyl ester + NADPH + H+ <=> 3-Hydroxypimeloyl-[acp] methyl ester + NADP+ (R10120, EC 1.1.1.100). Catalysed by 3-oxoacyl-[acyl-carrier protein] reductase: fabG.
Step 8: 3-Hydroxypimeloyl-[acp] methyl ester <=> Enoylpimeloyl-[acp] methyl ester. 3-Hydroxypimeloyl-[acp] methyl ester <=> Enoylpimeloyl-[acp] methyl ester + H2O (R10121, EC 4.2.1.59). Catalysed by 3-hydroxyacyl-[acyl-carrier-protein] dehydratase: UGYR_06650.
Step 9: Enoylpimeloyl-[acp] methyl ester <=> Pimeloyl-[acyl-carrier protein] methyl ester. Enoylpimeloyl-[acp] methyl ester + NADPH + H+ <=> Pimeloyl-[acyl-carrier protein] methyl ester + NADP+ (R10122, EC 1.3.1.10). Catalysed by enoyl-[acyl-carrier protein] reductase I: UGYR_02140.
Step 10: Pimeloyl-[acyl-carrier protein] methyl ester <=> Pimeloyl-[acyl-carrier protein]. Pimeloyl-[acyl-carrier protein] methyl ester + H2O <=> Pimeloyl-[acyl-carrier protein] + Methanol (R09725, EC 3.1.1.85). Catalysed by pimeloyl-[acyl-carrier protein] methyl ester esterase: UGYR_10940.

## Reaction sequence 14
Step 1: GTP <=> 2,5-Diamino-6-(5-phospho-D-ribosylamino)pyrimidin-4(3H)-one. GTP + 4 H2O <=> Formate + 2,5-Diamino-6-(5-phospho-D-ribosylamino)pyrimidin-4(3H)-one + 2 Orthophosphate (R00425, EC 3.5.4.25). Catalysed by GTP cyclohydrolase II: ribA (UGYR_01580).
Step 2: 2,5-Diamino-6-(5-phospho-D-ribosylamino)pyrimidin-4(3H)-one <=> 5-Amino-6-(5'-phosphoribosylamino)uracil. 2,5-Diamino-6-(5-phospho-D-ribosylamino)pyrimidin-4(3H)-one + H2O <=> 5-Amino-6-(5'-phosphoribosylamino)uracil + Ammonia (R03459, EC 3.5.4.26). Catalysed by diaminohydroxyphosphoribosylaminopyrimidine deaminase / 5-amino-6-(5-phosphoribosylamino)uracil reductase: ribD (UGYR_14395).
Step 3: 5-Amino-6-(5'-phosphoribosylamino)uracil <=> 5-Amino-6-(5'-phospho-D-ribitylamino)uracil. 5-Amino-6-(5'-phospho-D-ribitylamino)uracil + NADP+ <=> 5-Amino-6-(5'-phosphoribosylamino)uracil + NADPH + H+ (R03458, EC 1.1.1.193). Catalysed by diaminohydroxyphosphoribosylaminopyrimidine deaminase / 5-amino-6-(5-phosphoribosylamino)uracil reductase: ribD.
Step 4: 5-Amino-6-(5'-phospho-D-ribitylamino)uracil <=> 5-Amino-6-(1-D-ribitylamino)uracil. 5-Amino-6-(5'-phospho-D-ribitylamino)uracil + H2O <=> 5-Amino-6-(1-D-ribitylamino)uracil + Orthophosphate (R07280, EC 3.1.3.104). Catalysed by FMN hydrolase / 5-amino-6-(5-phospho-D-ribitylamino)uracil phosphatase: UGYR_09275.
Step 5: New starting compound: D-Ribulose 5-phosphate <=> L-3,4-Dihydroxybutan-2-one 4-phosphate. D-Ribulose 5-phosphate <=> L-3,4-Dihydroxybutan-2-one 4-phosphate + Formate (R07281, EC 4.1.99.12). Catalysed by 3,4-dihydroxy 2-butanone 4-phosphate synthase: ribB (UGYR_07670).
Step 6: 5-Amino-6-(1-D-ribitylamino)uracil + L-3,4-Dihydroxybutan-2-one 4-phosphate <=> 6,7-Dimethyl-8-(D-ribityl)lumazine. 5-Amino-6-(1-D-ribitylamino)uracil + L-3,4-Dihydroxybutan-2-one 4-phosphate <=> 6,7-Dimethyl-8-(D-ribityl)lumazine + 2 H2O + Orthophosphate (R04457, EC 2.5.1.78). Catalysed by 6,7-dimethyl-8-ribityllumazine synthase: ribH (UGYR_14400).
Step 7: 6,7-Dimethyl-8-(D-ribityl)lumazine <=> Riboflavin. 2 6,7-Dimethyl-8-(D-ribityl)lumazine <=> Riboflavin + 5-Amino-6-(1-D-ribitylamino)uracil (R00066, EC 2.5.1.9). Catalysed by riboflavin synthase: UGYR_02285.
Step 8: Riboflavin <=> FMN. ATP + Riboflavin <=> ADP + FMN (R00549, EC 2.7.1.26). Catalysed by riboflavin kinase / FMN adenylyltransferase: UGYR_12915.
Step 9: FMN <=> FAD. ATP + FMN <=> Diphosphate + FAD (R00161, EC 2.7.7.2). Catalysed by riboflavin kinase / FMN adenylyltransferase: UGYR_12915.

## Reaction sequence 15
Step 1: Chorismate <=> Isochorismate (R01717, EC 5.4.4.2). Catalysed by isochorismate synthase: UGYR_07430; menaquinone-specific isochorismate synthase: UGYR_04725.
Step 2: Isochorismate <=> 2-Succinyl-5-enolpyruvyl-6-hydroxy-3-cyclohexene-1-carboxylate. Isochorismate + 2-Oxoglutarate <=> 2-Succinyl-5-enolpyruvyl-6-hydroxy-3-cyclohexene-1-carboxylate + CO2 (R08165, EC 2.2.1.9). Catalysed by 2-succinyl-5-enolpyruvyl-6-hydroxy-3-cyclohexene-1-carboxylate synthase: UGYR_04720.
Step 3: 2-Succinyl-5-enolpyruvyl-6-hydroxy-3-cyclohexene-1-carboxylate <=> (1R,6R)-6-Hydroxy-2-succinylcyclohexa-2,4-diene-1-carboxylate. 2-Succinyl-5-enolpyruvyl-6-hydroxy-3-cyclohexene-1-carboxylate <=> (1R,6R)-6-Hydroxy-2-succinylcyclohexa-2,4-diene-1-carboxylate + Pyruvate (R08166, EC 4.2.99.20). Catalysed by 2-succinyl-6-hydroxy-2,4-cyclohexadiene-1-carboxylate synthase: UGYR_04715.
Step 4: (1R,6R)-6-Hydroxy-2-succinylcyclohexa-2,4-diene-1-carboxylate <=> 2-Succinylbenzoate. 2-Succinylbenzoate + H2O <=> (1R,6R)-6-Hydroxy-2-succinylcyclohexa-2,4-diene-1-carboxylate (R04031, EC 4.2.1.113). Catalysed by o-succinylbenzoate synthase: UGYR_04705.
Step 5: 2-Succinylbenzoate <=> 2-Succinylbenzoyl-CoA. ATP + 2-Succinylbenzoate + CoA <=> AMP + Diphosphate + 2-Succinylbenzoyl-CoA (R04030, EC 6.2.1.26). Catalysed by o-succinylbenzoate---CoA ligase: UGYR_04700.
Step 6: 2-Succinylbenzoyl-CoA <=> 1,4-Dihydroxy-2-naphthoyl-CoA. 2-Succinylbenzoyl-CoA <=> 1,4-Dihydroxy-2-naphthoyl-CoA + H2O (R07263, EC 4.1.3.36). Catalysed by naphthoate synthase: UGYR_04710.
Step 7: 1,4-Dihydroxy-2-naphthoyl-CoA <=> 1,4-Dihydroxy-2-naphthoate. 1,4-Dihydroxy-2-naphthoyl-CoA + H2O <=> 1,4-Dihydroxy-2-naphthoate + CoA (R07262, EC 3.1.2.28). Catalysed by 1,4-dihydroxy-2-naphthoyl-CoA hydrolase: UGYR_02360.
Step 8: 1,4-Dihydroxy-2-naphthoate + all-trans-Polyprenyl diphosphate <=> Demethylmenaquinol. all-trans-Polyprenyl diphosphate + 1,4-Dihydroxy-2-naphthoate <=> Demethylmenaquinol + Diphosphate + CO2 (R10757, EC 2.5.1.74). Catalysed by 1,4-dihydroxy-2-naphthoate polyprenyltransferase: UGYR_09715.
Step 9: Demethylmenaquinol <=> Menaquinol. Demethylmenaquinol + S-Adenosyl-L-methionine <=> Menaquinol + S-Adenosyl-L-homocysteine (R09736, EC 2.1.1.163). Catalysed by demethylmenaquinone methyltransferase / 2-methoxy-6-polyprenyl-1,4-benzoquinol methylase: ubiE (UGYR_08960).

## Reaction sequence 16
Step 1: Chorismate <=> 4-Hydroxybenzoate. 4-Hydroxybenzoate + Pyruvate <=> Chorismate (R01302, EC 4.1.3.40). Catalysed by chorismate lyase: UGYR_08455.
Step 2: 4-Hydroxybenzoate + all-trans-Polyprenyl diphosphate <=> 4-Hydroxy-3-polyprenylbenzoate. all-trans-Polyprenyl diphosphate + 4-Hydroxybenzoate <=> 4-Hydroxy-3-polyprenylbenzoate + Diphosphate (R05000, EC 2.5.1.39). Catalysed by 4-hydroxybenzoate polyprenyltransferase: ubiA (UGYR_08450).
Step 3: 4-Hydroxy-3-polyprenylbenzoate <=> 2-Polyprenylphenol. 2-Polyprenylphenol + CO2 <=> 4-Hydroxy-3-polyprenylbenzoate (R04985, EC 4.1.1.98). Catalysed by 4-hydroxy-3-polyprenylbenzoate decarboxylase: UGYR_08910; flavin prenyltransferase: UGYR_04920.
Step 4: 2-Polyprenylphenol <=> 2-Polyprenyl-6-hydroxyphenol. 2-Polyprenylphenol + NADPH + H+ + Oxygen <=> 2-Polyprenyl-6-hydroxyphenol + NADP+ + H2O (R08768, EC 1.14.13.240). Catalysed by 2-polyprenylphenol 6-hydroxylase: UGYR_07110.
Step 5: 2-Polyprenyl-6-hydroxyphenol <=> 2-Polyprenyl-6-methoxyphenol. 2-Polyprenyl-6-hydroxyphenol + S-Adenosyl-L-methionine <=> 2-Polyprenyl-6-methoxyphenol + S-Adenosyl-L-homocysteine (R08769, EC 2.1.1.222). Catalysed by 2-polyprenyl-6-hydroxyphenyl methylase / 3-demethylubiquinone-9 3-methyltransferase: UGYR_04635.
Step 6: 2-Polyprenyl-6-methoxyphenol <=> 2-Methoxy-6-all-trans-polyprenyl-1,4-benzoquinol. 2-Polyprenyl-6-methoxyphenol + Oxygen <=> 2-Methoxy-6-all-trans-polyprenyl-1,4-benzoquinol + H2O (R12658, EC 1.14.13.-). Catalysed by 2-octaprenyl-6-methoxyphenol hydroxylase: UGYR_07115.
Step 7: 2-Methoxy-6-all-trans-polyprenyl-1,4-benzoquinol <=> 5-Methoxy-2-methyl-3-(all-trans-polyprenyl)benzene-1,4-diol. S-Adenosyl-L-methionine + 2-Methoxy-6-all-trans-polyprenyl-1,4-benzoquinol <=> S-Adenosyl-L-homocysteine + 5-Methoxy-2-methyl-3-(all-trans-polyprenyl)benzene-1,4-diol (R09737, EC 2.1.1.201). Catalysed by demethylmenaquinone methyltransferase / 2-methoxy-6-polyprenyl-1,4-benzoquinol methylase: ubiE.
Step 8: 5-Methoxy-2-methyl-3-(all-trans-polyprenyl)benzene-1,4-diol <=> 3-Demethylubiquinol. 5-Methoxy-2-methyl-3-(all-trans-polyprenyl)benzene-1,4-diol + Reduced acceptor + Oxygen <=> 3-Demethylubiquinol + Acceptor + H2O (R12067, EC 1.14.99.60). Catalysed by 3-demethoxyubiquinol 3-hydroxylase: ubiF (UGYR_15250).
Step 9: 3-Demethylubiquinol <=> Ubiquinol. S-Adenosyl-L-methionine + 3-Demethylubiquinol <=> S-Adenosyl-L-homocysteine + Ubiquinol (R12657, EC 2.1.1.64). Catalysed by 2-polyprenyl-6-hydroxyphenyl methylase / 3-demethylubiquinone-9 3-methyltransferase: UGYR_04635.

## Reaction sequence 17 (genes listed for only part of it)
Step 1: Sulfur-carrier protein <=> Adenylyl-[sulfur-carrier protein]. Sulfur-carrier protein + ATP <=> Adenylyl-[sulfur-carrier protein] + Diphosphate (R07459, EC 2.7.7.73). Catalysed by sulfur carrier protein ThiS adenylyltransferase: UGYR_08750.
Step 2: Adenylyl-[sulfur-carrier protein] <=> Thiocarboxy-[sulfur-carrier protein]. [Enzyme]-S-sulfanylcysteine + Adenylyl-[sulfur-carrier protein] + Reduced acceptor <=> AMP + Thiocarboxy-[sulfur-carrier protein] + [Enzyme]-cysteine + Acceptor (R07461, EC 2.8.1.4). Catalysed by tRNA uracil 4-sulfurtransferase: UGYR_14435.
Step 3: New starting compound: L-Tyrosine <=> Iminoglycine. L-Tyrosine + S-Adenosyl-L-methionine + Reduced acceptor <=> Iminoglycine + 4-Cresol + 5'-Deoxyadenosine + L-Methionine + Acceptor (R10246, EC 4.1.99.19). Catalysed by 2-iminoacetate synthase: thiH (UGYR_08765).
Step 4: 1-Deoxy-D-xylulose 5-phosphate + Iminoglycine + Thiocarboxy-[sulfur-carrier protein] <=> 2-[(2R,5Z)-2-Carboxy-4-methylthiazol-5(2H)-ylidene]ethyl phosphate. 1-Deoxy-D-xylulose 5-phosphate + Iminoglycine + Thiocarboxy-[sulfur-carrier protein] <=> 2-[(2R,5Z)-2-Carboxy-4-methylthiazol-5(2H)-ylidene]ethyl phosphate + Sulfur-carrier protein + 2 H2O (R10247, EC 2.8.1.10). Catalysed by thiazole synthase: UGYR_08760.
Step 5: 2-[(2R,5Z)-2-Carboxy-4-methylthiazol-5(2H)-ylidene]ethyl phosphate <=> 2-(2-Carboxy-4-methylthiazol-5-yl)ethyl phosphate. Reaction R09977. No gene is listed for this step.
Step 6: New starting compound: Aminoimidazole ribotide <=> 4-Amino-2-methyl-5-(phosphooxymethyl)pyrimidine. Aminoimidazole ribotide + S-Adenosyl-L-methionine <=> 4-Amino-2-methyl-5-(phosphooxymethyl)pyrimidine + 5'-Deoxyadenosine + L-Methionine + Formate + CO (R03472, EC 4.1.99.17). Catalysed by phosphomethylpyrimidine synthase: UGYR_08740.
Step 7: 4-Amino-2-methyl-5-(phosphooxymethyl)pyrimidine <=> 4-Amino-5-hydroxymethyl-2-methylpyrimidine diphosphate. ATP + 4-Amino-2-methyl-5-(phosphooxymethyl)pyrimidine <=> ADP + 4-Amino-5-hydroxymethyl-2-methylpyrimidine diphosphate (R04509, EC 2.7.4.7). Catalysed by hydroxymethylpyrimidine/phosphomethylpyrimidine kinase: UGYR_05715.
Step 8: 4-Amino-5-hydroxymethyl-2-methylpyrimidine diphosphate + 2-(2-Carboxy-4-methylthiazol-5-yl)ethyl phosphate <=> Thiamin monophosphate. 4-Amino-5-hydroxymethyl-2-methylpyrimidine diphosphate + 2-(2-Carboxy-4-methylthiazol-5-yl)ethyl phosphate <=> Thiamin monophosphate + Diphosphate + CO2 (R10712, EC 2.5.1.3). Catalysed by thiamine-phosphate pyrophosphorylase: UGYR_08745.

This pathway is Metabolic pathways - Yersinia ruckeri Big Creek 74 (serotype O2).
KEGG pathway yrb01100
